One subsystem of AGORA2 Salmonella enterica subsp enterica serovar Agona str 37 F 02, a genome-scale metabolic model of Salmonella enterica subsp enterica serovar Agona str 37 F 02, version 2.01: 12 reactions and 18 genes.

- L-alanine ⇌ D-alanine in the cytosol. Alanine Racemase (EC 5.1.1.1), encoded by 1265651.3.1319.peg or 1265651.3.1449.peg.
- 2 D-alanine + ATP → ADP + D-Alanyl-D-alanine + H+ + phosphate in the cytosol. D-alanine--D-alanine ligase (EC 6.3.2.4), no gene assigned.
- D-alanine + FAD + H2O → FADH2 + Ammonium + Pyruvate in the cytosol. D-Amino acid dehydrogenase (EC 1.4.99.1), encoded by WP_001266935.1 or SA37_RS12720.
- N-acetyl-L-aspartate(2-) + H2O → Acetate + L-aspartate in the cytosol. N-Acetyl-L-Aspartate Amidohydrolase (EC 3.5.1.15), encoded by SA37_RS16745.
- L-aspartate + ATP + L-citrulline → AMP + N(omega)-(L-Arginino)succinate + H+ + Diphosphate in the cytosol. Argininosuccinate Synthase (EC 6.3.4.5), encoded by 1265651.3.1012_23.peg.
- N(omega)-(L-Arginino)succinate ⇌ L-arginine + Fumarate in the cytosol. Argininosuccinate Lyase (EC 4.3.2.1), encoded by 1265651.3.2274_25.peg or 1265651.3.3106_26.peg.
- L-aspartate + ATP + L-glutamine + H2O → AMP + L-asparagine + L-glutamate + H+ + Diphosphate in the cytosol. Asparagine Synthase (Glutamine-Hydrolysing) (EC 6.3.5.4), encoded by 1265651.3.4634_11.peg.
- L-aspartate + ATP + Ammonium ⇌ ADP + L-asparagine + H+ + phosphate in the cytosol. L Aspartate ammonia ligase ADP forming, encoded by WP_000442833.1 or SA37_RS07530.
- L-asparagine + H2O → L-aspartate + Ammonium in the cytosol. L-Asparagine Amidohydrolase / Cyanoamino Acid Metabolism / Nitrogen Metabolism Ec:3.5.1.1 Ec:3.5.1.38, encoded by 1265651.3.127_15.peg or 1265651.3.2206_16.peg or 1265651.3.781_15.peg.
- L-aspartate + ATP + Ammonium → AMP + L-asparagine + H+ + Diphosphate in the cytosol. asparagine synthetase (EC 6.3.1.1), encoded by 1265651.3.3869.peg.
- L-aspartate → Fumarate + Ammonium in the cytosol. L-aspartase (EC 4.3.1.1), encoded by SA37_RS09005 or WP_000069440.1.
- 2-Oxoglutarate + L-aspartate ⇌ L-glutamate + Oxaloacetate in the cytosol. Aspartate Transaminase (EC 2.6.1.1), encoded by 1265651.3.2084.peg.

Genes: 1265651.3.1319.peg, 1265651.3.1449.peg, 1265651.3.2274_25.peg, 1265651.3.3106_26.peg, 1265651.3.1012_23.peg, 1265651.3.4634_11.peg, 1265651.3.3869.peg, WP_000442833.1, SA37_RS07530, SA37_RS09005, WP_000069440.1, 1265651.3.2084.peg, WP_001266935.1, SA37_RS12720, SA37_RS16745, 1265651.3.127_15.peg, 1265651.3.2206_16.peg, 1265651.3.781_15.peg

Subsystem: Alanine and aspartate metabolism